BT_549_Zielinski_2017_core (PhysiCelldFBA/dfba_sbml_models): Steroid biosynthesis
Organism: Homo sapiens
6 reactions and 7 genes.
The model file names no subsystems; reactions are grouped by the subsystem or pathway that their identifiers have in BiGG, VMH, KEGG or MetaCyc, so a group may be only a fragment of its pathway.

1. Hydroxymethylglutaryl CoA reductase (ir) (HMGCOARx), EC 1.1.1.34
   2 H+ + Hydroxymethylglutaryl-CoA + 2 Nicotinamide adenine dinucleotide phosphate - reduced -> Coenzyme A + (R)-Mevalonate + 2 Nicotinamide adenine dinucleotide phosphate  (peroxisome)
   Genes: HMGCR

2. mevalonate kinase (atp) (MEVK1x), EC 2.7.1.36
   ATP + (R)-Mevalonate -> (R)-5-Phosphomevalonate + ADP + H+  (peroxisome)
   Genes: MVK

3. phosphomevalonate kinase (PMEVKx), EC 2.7.4.2
   (R)-5-Phosphomevalonate + ATP -> (R)-5-Diphosphomevalonate + ADP  (peroxisome)
   Genes: PMVK

4. diphosphomevalonate decarboxylase (DPMVDx), EC 4.1.1.33
   (R)-5-Diphosphomevalonate + ATP -> ADP + CO2 + Isopentenyl diphosphate + Phosphate  (peroxisome)
   Genes: MVD

5. isopentenyl-diphosphate D-isomerase (IPDDIx), EC 5.3.3.2
   Isopentenyl diphosphate <-> Dimethylallyl diphosphate  (peroxisome)
   Genes: IDI1 or IDI2

6. lanosterol synthase (LNSTLSr), EC 5.4.99.7
   (S)-Squalene-2,3-epoxide -> Lanosterol  (endoplasmic reticulum)
   Genes: LSS